Glycine, serine and threonine metabolism in Lactobacillus sp. UMNPBX8
Subsystem of Lactobacillus sp. UMNPBX8 (Tjmoutinho/Lactobacillus), a genome-scale metabolic model of Lactobacillus sp. UMNPBX8. It holds 15 reactions and 14 genes.
The model file names no subsystems; reactions are grouped by the subsystem or pathway that their identifiers have in BiGG, VMH, KEGG or MetaCyc, so a group may be only a fragment of its pathway.

reaction | equation | compartment | EC | gene rule | PMID
ATP:L-aspartate 4-phosphotransferase | ATP + L-Aspartate ⇌ ADP + 4-Phospho-L-aspartate | cytosol | 2.7.2.4 | 2042039_._3_._peg_._1230 or 2042039_._3_._peg_._536 | -
L-Aspartate-4-semialdehyde:NADP+ oxidoreductase (phosphorylating) | NADPH + H+ + 4-Phospho-L-aspartate → NADP + Phosphate + L-Aspartate4-semialdehyde | cytosol | 1.2.1.11 | 2042039_._3_._peg_._529 or 2042039_._3_._peg_._529 | -
L-Homoserine:NAD+ oxidoreductase | NAD + L-Homoserine ⇌ NADH + H+ + L-Aspartate4-semialdehyde | cytosol | 1.1.1.3 | 2042039_._3_._peg_._1228 or 2042039_._3_._peg_._1228 | -
L-Homoserine:NADP+ oxidoreductase | NADP + L-Homoserine ⇌ NADPH + H+ + L-Aspartate4-semialdehyde | cytosol | 1.1.1.3 | 2042039_._3_._peg_._1228 or 2042039_._3_._peg_._1228 | -
ATP:(R)-glycerate 3-phosphotransferase | ATP + Glycerate ⇌ ADP + H+ + 3-Phosphoglycerate | cytosol | 2.7.1.31 | (2042039_._3_._peg_._592 or 2042039_._3_._peg_._699) or 2042039_._3_._peg_._970 | -
5,10-Methylenetetrahydrofolate:glycine hydroxymethyltransferase | H2O + Glycine + 5-10-Methylenetetrahydrofolate ⇌ L-Serine + Tetrahydrofolate | cytosol | 2.1.2.1 | 2042039_._3_._peg_._934 | -
L-serine ammonia-lyase | L-Serine → NH3 + Pyruvate | cytosol | 4.2.1.13, 4.3.1.17, 4.3.1.19 | 2042039_._3_._peg_._1919 | -
D-Glycerate:NADP+ 2-oxidoreductase | NADP + Glycerate ⇌ NADPH + H+ + Hydroxypyruvate | cytosol | 1.1.1.79, 1.1.1.81 | 2042039_._3_._peg_._1983 or 2042039_._3_._peg_._1983 | -
D-Glycerate:NAD+ 2-oxidoreductase | NAD + Glycerate ⇌ NADH + H+ + Hydroxypyruvate | cytosol | 1.1.1.26, 1.1.1.29, 1.1.1.81 | 2042039_._3_._peg_._1983 or 2042039_._3_._peg_._1983 or 2042039_._3_._peg_._1983 | -
ATP:L-homoserine O-phosphotransferase | ATP + L-Homoserine ⇌ ADP + H+ + O-Phospho-L-homoserine | cytosol | 2.7.1.39 | 2042039_._3_._peg_._1227 | -
O-phospho-L-homoserine phosphate-lyase (adding water;L-threonine-forming) | H2O + O-Phospho-L-homoserine → Phosphate + L-Threonine | cytosol | 4.2.3.1, 4.2.99.2 | 2042039_._3_._peg_._1229 or 2042039_._3_._peg_._942 | -
rxn12191 | NADP + Choline ⇌ NADPH + H+ + Betaine aldehyde | cytosol | 1.1.1.-, 1.1.1.1 | 2042039_._3_._peg_._1335 | -
choline dehydrogenase | NAD + Choline ⇌ NADH + H+ + Betaine aldehyde | cytosol | 1.1.1.1 | 2042039_._3_._peg_._1335 | -
(R)-1-Aminopropan-2-ol:NAD+ oxidoreductase | NAD + 1-Aminopropan-2-ol → NADH + H+ + Aminoacetone | cytosol | 1.1.1.75 | - | -
Aminoacetone:oxygen oxidoreductase(deaminating)(flavin-containing) | H2O + O2 + Aminoacetone → NH3 + H2O2 + 2-Oxopropanal | cytosol | 1.4.3.21, 1.4.3.4 | - | -